One subsystem of Path2Models BMID000000140383, a genome-scale metabolic model of Pseudomonas syringae pv. tomato (strain DC3000): 2 reactions and 3 genes.
The model assigns no subsystems; reactions are grouped by the KEGG pathway of their KEGG reaction, so a group may be only a fragment of its pathway. Arrows are two-way because the pipeline did not curate directions.

1. D-alanine:D-alanine ligase (ADP-forming), EC 6.3.2.4
   H(+) + D-alanyl-D-alanine + ADP + phosphate <=> 2 D-alanine zwitterion + ATP  (intracellular)
   Genes: ddlA or PSPTO_RS22830
   KEGG R01150

2. alanine racemase, EC 5.1.1.1
   D-alanine zwitterion <=> L-alanine zwitterion  (intracellular)
   Genes: alr
   KEGG R00401

Subsystem: D-Alanine metabolism